Glycerophospholipid metabolism in Eubacterium ventriosum ATCC 27560
Subsystem of EMBL GEMs Eubacterium ventriosum ATCC 27560, a genome-scale metabolic model of Eubacterium ventriosum ATCC 27560. It holds 106 reactions and 15 genes.
The model file names no subsystems; reactions are grouped by the subsystem or pathway that their identifiers have in BiGG, VMH, KEGG or MetaCyc, so a group may be only a fragment of its pathway.

1. 2-acyl-glycerophospho-ethanolamine acyltransferase (n-C12:0)
   2-Acyl-sn-glycero-3-phosphoethanolamine (n-C12:0) + ATP + Dodecanoate (n-C12:0) → AMP + Phosphatidylethanolamine (didodecanoyl, n-C12:0) + Diphosphate  (cytosol)

2. 2-acyl-glycerophospho-ethanolamine acyltransferase (n-C14:1)
   2-Acyl-sn-glycero-3-phosphoethanolamine (n-C14:1) + ATP + Tetradecenoate (n-C14:1) → AMP + Phosphatidylethanolamine (ditetradec-7-enoyl, n-C14:1) + Diphosphate  (cytosol)

3. 2-acyl-glycerophospho-ethanolamine acyltransferase (n-C16:1)
   2-Acyl-sn-glycero-3-phosphoethanolamine (n-C16:1) + ATP + Hexadecenoate (n-C16:1) → AMP + Phosphatidylethanolamine (dihexadec-9enoyl, n-C16:1) + Diphosphate  (cytosol)

4. 2-acyl-glycerophospho-ethanolamine acyltransferase (n-C18:0), EC 2.3.1.40
   2-Acyl-sn-glycero-3-phosphoethanolamine (n-C18:0) + ATP + Octadecanoate (n-C18:0) → AMP + Phosphatidylethanolamine (dioctadecanoyl, n-C18:0) + Diphosphate  (cytosol)

5. Acyl-(acyl carrier protein):phosphate acyltransferase (C14:0)
   H+ + Myristoyl-ACP (n-C14:0ACP) + Phosphate → Acyl carrier protein + Tetradecanoyl-phosphate (n-C14:0)  (cytosol)

6. Acyl-phosphate:glycerol-3-phosphate acyltransferase (C14:0)
   Glycerol 3-phosphate + Tetradecanoyl-phosphate (n-C14:0) → 1-tetradecanoyl-sn-glycerol 3-phosphate + H+ + Phosphate  (cytosol)
   Genes: plsY [WP_005362687_1]

7. 1-tetradecanoyl-sn-glycerol 3-phosphate O-acyltransferase (n-C14:0), EC 2.3.1.51
   1-tetradecanoyl-sn-glycerol 3-phosphate + Myristoyl-ACP (n-C14:0ACP) → Acyl carrier protein + 1,2-ditetradecanoyl-sn-glycerol 3-phosphate  (cytosol)
   Genes: NQ558_RS05610 [WP_005358795_1]

8. CDP-diacylglycerol synthetase (n-C14:0), EC 2.7.7.41
   CTP + H+ + 1,2-ditetradecanoyl-sn-glycerol 3-phosphate → CDP-1,2-ditetradecanoylglycerol + Diphosphate  (cytosol)
   Genes: NQ558_RS10280 [WP_005360646_1] or NQ558_RS07290 [WP_005363984_1]

9. Phosphatidylglycerol synthase (n-C14:0)
   CDP-1,2-ditetradecanoylglycerol + Glycerol 3-phosphate → CMP + H+ + Phosphatidylglycerophosphate (ditetradecanoyl, n-C14:0)  (cytosol)
   Genes: NQ558_RS11185 [WP_005360245_1] or WP_005363274.1 or pgsA [WP_040447056_1]

10. Phosphatidylglycerol phosphate phosphatase (n-C14:0)
   H2O + Phosphatidylglycerophosphate (ditetradecanoyl, n-C14:0) → Phosphatidylglycerol (ditetradecanoyl, n-C14:0) + Phosphate  (cytosol)

11. Acylphosphatase (C14:0)
   H2O + Tetradecanoyl-phosphate (n-C14:0) → 2 H+ + Phosphate + Tetradecanoate (n-C14:0)  (cytosol)
   Genes: NQ558_RS06340 [WP_005363602_1]

12. 2-acyl-glycerophospho-ethanolamine acyltransferase (n-C14:0)
   2-Acyl-sn-glycero-3-phosphoethanolamine (n-C14:0) + ATP + Tetradecanoate (n-C14:0) → AMP + Phosphatidylethanolamine (ditetradecanoyl, n-C14:0) + Diphosphate  (cytosol)

13. Acyl-(acyl carrier protein):phosphate acyltransferase (C16:0)
   H+ + Palmitoyl-ACP (n-C16:0ACP) + Phosphate → Acyl carrier protein + Hexadecanoyl-phosphate (n-C16:0)  (cytosol)

14. Acyl-phosphate:glycerol-3-phosphate acyltransferase (C16:0)
   Glycerol 3-phosphate + Hexadecanoyl-phosphate (n-C16:0) → 1-hexadecanoyl-sn-glycerol 3-phosphate + H+ + Phosphate  (cytosol)
   Genes: plsY [WP_005362687_1]

15. 1-hexadecanoyl-sn-glycerol 3-phosphate O-acyltransferase (n-C16:0), EC 2.3.1.51
   1-hexadecanoyl-sn-glycerol 3-phosphate + Palmitoyl-ACP (n-C16:0ACP) → Acyl carrier protein + 1,2-dihexadecanoyl-sn-glycerol 3-phosphate  (cytosol)
   Genes: NQ558_RS05610 [WP_005358795_1]

16. CDP-diacylglycerol synthetase (n-C16:0), EC 2.7.7.41
   CTP + H+ + 1,2-dihexadecanoyl-sn-glycerol 3-phosphate → CDP-1,2-dihexadecanoylglycerol + Diphosphate  (cytosol)
   Genes: NQ558_RS10280 [WP_005360646_1] or NQ558_RS07290 [WP_005363984_1]

17. Phosphatidylglycerol synthase (n-C16:0), EC 2.7.8.5
   CDP-1,2-dihexadecanoylglycerol + Glycerol 3-phosphate → CMP + H+ + Phosphatidylglycerophosphate (dihexadecanoyl, n-C16:0)  (cytosol)
   Genes: NQ558_RS11185 [WP_005360245_1] or WP_005363274.1 or pgsA [WP_040447056_1]

18. Phosphatidylglycerol phosphate phosphatase (n-C16:0), EC 3.1.3.27
   H2O + Phosphatidylglycerophosphate (dihexadecanoyl, n-C16:0) → Phosphatidylglycerol (dihexadecanoyl, n-C16:0) + Phosphate  (cytosol)

19. Phosphatidylserine syntase (n-C16:0), EC 2.7.8.8
   CDP-1,2-dihexadecanoylglycerol + L-Serine → CMP + H+ + Phosphatidylserine (dihexadecanoyl, n-C16:0)  (cytosol)

20. Phosphatidylserine decarboxylase (n-C16:0), EC 4.1.1.65
   H+ + Phosphatidylserine (dihexadecanoyl, n-C16:0) → CO2 + Phosphatidylethanolamine (dihexadecanoyl, n-C16:0)  (cytosol)
   Genes: NQ558_RS05235 [WP_005358972_1]

21. Acylphosphatase (C16:0)
   H2O + Hexadecanoyl-phosphate (n-C16:0) → 2 H+ + Hexadecanoate (n-C16:0) + Phosphate  (cytosol)
   Genes: NQ558_RS06340 [WP_005363602_1]

22. Acyl-(acyl carrier protein):phosphate acyltransferase (C18:1)
   H+ + Cis-octadec-11-enoyl-[acyl-carrier protein] (n-C18:1) + Phosphate → Acyl carrier protein + Octadecanoyl-phosphate (n-C18:1)  (cytosol)

23. Acyl-phosphate:glycerol-3-phosphate acyltransferase (C18:1)
   Glycerol 3-phosphate + Octadecanoyl-phosphate (n-C18:1) → 1-octadec-11-enoyl-sn-glycerol 3-phosphate + H+ + Phosphate  (cytosol)
   Genes: plsY [WP_005362687_1]

24. 1-octadec-7-enoyl-sn-glycerol 3-phosphate O-acyltransferase (n-C18:1), EC 2.3.1.51
   1-octadec-11-enoyl-sn-glycerol 3-phosphate + Cis-octadec-11-enoyl-[acyl-carrier protein] (n-C18:1) → Acyl carrier protein + 1,2-dioctadec-11-enoyl-sn-glycerol 3-phosphate  (cytosol)
   Genes: NQ558_RS05610 [WP_005358795_1]

25. CDP-diacylglycerol synthetase (n-C18:1), EC 2.7.7.41
   CTP + H+ + 1,2-dioctadec-11-enoyl-sn-glycerol 3-phosphate → CDP-1,2-dioctadec-11-enoylglycerol + Diphosphate  (cytosol)
   Genes: NQ558_RS10280 [WP_005360646_1] or NQ558_RS07290 [WP_005363984_1]

26. Phosphatidylglycerol synthase (n-C18:1), EC 2.7.8.5
   CDP-1,2-dioctadec-11-enoylglycerol + Glycerol 3-phosphate → CMP + H+ + Phosphatidylglycerophosphate (dioctadec-11-enoyl, n-C18:1)  (cytosol)
   Genes: NQ558_RS11185 [WP_005360245_1] or WP_005363274.1 or pgsA [WP_040447056_1]

27. Phosphatidylglycerol phosphate phosphatase (n-C18:1), EC 3.1.3.27
   H2O + Phosphatidylglycerophosphate (dioctadec-11-enoyl, n-C18:1) → Phosphatidylglycerol (dioctadec-11-enoyl, n-C18:1) + Phosphate  (cytosol)

28. Acylphosphatase (C18:1)
   H2O + Octadecanoyl-phosphate (n-C18:1) → 2 H+ + Octadecenoate (n-C18:1) + Phosphate  (cytosol)
   Genes: NQ558_RS06340 [WP_005363602_1]

29. Diacylglycerol kinase (n-C12:0)
   1,2-Diacyl-sn-glycerol (didodecanoyl, n-C12:0) + ATP → ADP + H+ + 1,2-didodecanoyl-sn-glycerol 3-phosphate  (cytosol)
   Genes: NQ558_RS09565 [WP_005361799_1]

30. CDP-diacylglycerol synthetase (n-C12:0), EC 2.7.7.41
   CTP + H+ + 1,2-didodecanoyl-sn-glycerol 3-phosphate → CDP-1,2-didodecanoylglycerol + Diphosphate  (cytosol)
   Genes: NQ558_RS10280 [WP_005360646_1] or NQ558_RS07290 [WP_005363984_1]

31. Phosphatidylglycerol synthase (n-C12:0), EC 2.7.8.5
   CDP-1,2-didodecanoylglycerol + Glycerol 3-phosphate → CMP + H+ + Phosphatidylglycerophosphate (didodecanoyl, n-C12:0)  (cytosol)
   Genes: NQ558_RS11185 [WP_005360245_1] or WP_005363274.1 or pgsA [WP_040447056_1]

32. Phosphatidylglycerol phosphate phosphatase (n-C14:0), EC 3.1.3.27
   H2O + Phosphatidylglycerophosphate (didodecanoyl, n-C12:0) → Phosphatidylglycerol (didodecanoyl, n-C12:0) + Phosphate  (cytosol)

33. Diacylglycerol kinase (n-C14:0)
   1,2-Diacyl-sn-glycerol (ditetradecanoyl, n-C14:0) + ATP → ADP + H+ + 1,2-ditetradecanoyl-sn-glycerol 3-phosphate  (cytosol)
   Genes: NQ558_RS09565 [WP_005361799_1]

34. Diacylglycerol kinase (n-C14:1)
   1,2-Diacyl-sn-glycerol (ditetradec-7-enoyl, n-C14:1) + ATP → ADP + H+ + 1,2-ditetradec-7-enoyl-sn-glycerol 3-phosphate  (cytosol)
   Genes: NQ558_RS09565 [WP_005361799_1]

35. CDP-diacylglycerol synthetase (n-C14:1), EC 2.7.7.41
   CTP + H+ + 1,2-ditetradec-7-enoyl-sn-glycerol 3-phosphate → CDP-1,2-ditetradec-7-enoylglycerol + Diphosphate  (cytosol)
   Genes: NQ558_RS07290 [WP_005363984_1]

36. Phosphatidylglycerol synthase (n-C14:1)
   CDP-1,2-ditetradec-7-enoylglycerol + Glycerol 3-phosphate → CMP + H+ + Phosphatidylglycerophosphate (ditetradec-7-enoyl, n-C14:1)  (cytosol)
   Genes: NQ558_RS11185 [WP_005360245_1] or WP_005363274.1

37. Phosphatidylglycerol phosphate phosphatase (n-C14:1)
   H2O + Phosphatidylglycerophosphate (ditetradec-7-enoyl, n-C14:1) → Phosphatidylglycerol (ditetradec-7-enoyl, n-C14:1) + Phosphate  (cytosol)

38. Diacylglycerol kinase (n-C16:0), EC 2.7.1.107
   1,2-Diacyl-sn-glycerol (dihexadecanoyl, n-C16:0) + ATP → ADP + H+ + 1,2-dihexadecanoyl-sn-glycerol 3-phosphate  (cytosol)
   Genes: NQ558_RS09565 [WP_005361799_1]

39. Diacylglycerol kinase (n-C16:1)
   1,2-Diacyl-sn-glycerol (dihexadec-9-enoyl, n-C16:1) + ATP → ADP + H+ + 1,2-dihexadec-9-enoyl-sn-glycerol 3-phosphate  (cytosol)
   Genes: NQ558_RS09565 [WP_005361799_1]

40. CDP-diacylglycerol synthetase (n-C16:1), EC 2.7.7.41
   CTP + H+ + 1,2-dihexadec-9-enoyl-sn-glycerol 3-phosphate → CDP-1,2-dihexadec-9-enoylglycerol + Diphosphate  (cytosol)
   Genes: NQ558_RS10280 [WP_005360646_1] or NQ558_RS07290 [WP_005363984_1]

41. Phosphatidylglycerol synthase (n-C16:1), EC 2.7.8.5
   CDP-1,2-dihexadec-9-enoylglycerol + Glycerol 3-phosphate → CMP + H+ + Phosphatidylglycerophosphate (dihexadec-9-enoyl, n-C16:1)  (cytosol)
   Genes: NQ558_RS11185 [WP_005360245_1] or WP_005363274.1 or pgsA [WP_040447056_1]

42. Phosphatidylglycerol phosphate phosphatase (n-C16:1), EC 3.1.3.27
   H2O + Phosphatidylglycerophosphate (dihexadec-9-enoyl, n-C16:1) → Phosphatidylglycerol (dihexadec-9-enoyl, n-C16:1) + Phosphate  (cytosol)

43. Diacylglycerol kinase (n-C18:0)
   1,2-Diacyl-sn-glycerol (dioctadecanoyl, n-C18:0) + ATP → ADP + H+ + 1,2-dioctadecanoyl-sn-glycerol 3-phosphate  (cytosol)
   Genes: NQ558_RS09565 [WP_005361799_1]

44. CDP-diacylglycerol synthetase (n-C18:0), EC 2.7.7.41
   CTP + H+ + 1,2-dioctadecanoyl-sn-glycerol 3-phosphate → CDP-1,2-dioctadecanoylglycerol + Diphosphate  (cytosol)
   Genes: NQ558_RS10280 [WP_005360646_1] or NQ558_RS07290 [WP_005363984_1]

45. Phosphatidylglycerol synthase (n-C18:0), EC 2.7.8.5
   CDP-1,2-dioctadecanoylglycerol + Glycerol 3-phosphate → CMP + H+ + Phosphatidylglycerophosphate (dioctadecanoyl, n-C18:0)  (cytosol)
   Genes: NQ558_RS11185 [WP_005360245_1] or WP_005363274.1 or pgsA [WP_040447056_1]

46. Phosphatidylglycerol phosphate phosphatase (n-C18:0), EC 3.1.3.27
   H2O + Phosphatidylglycerophosphate (dioctadecanoyl, n-C18:0) → Phosphatidylglycerol (dioctadecanoyl, n-C18:0) + Phosphate  (cytosol)

47. Diacylglycerol kinase (n-C18:1)
   1,2-Diacyl-sn-glycerol (dioctadec-11-enoyl, n-C18:1) + ATP → ADP + H+ + 1,2-dioctadec-11-enoyl-sn-glycerol 3-phosphate  (cytosol)
   Genes: NQ558_RS09565 [WP_005361799_1]

48. Lysophospholipase L2 (2-acylglycerophosphoethanolamine, n-C16:0), EC 3.1.1.5
   2-Acyl-sn-glycero-3-phosphoethanolamine (n-C16:0) + H2O → Sn-Glycero-3-phosphoethanolamine + H+ + Hexadecanoate (n-C16:0)  (cytosol)
   Genes: NQ558_RS11730 [WP_005361681_1]

49. Glycerophosphodiester phosphodiesterase (Glycerophosphoethanolamine), EC 3.1.4.46
   Sn-Glycero-3-phosphoethanolamine + H2O → Ethanolamine + Glycerol 3-phosphate + H+  (cytosol)
   Genes: NQ558_RS05205 [WP_005358979_1]

50. Glycerol-3-phosphate acyltransferase (C12:0), EC 2.3.1.15
   Dodecanoyl-ACP (n-C12:0ACP) + Glycerol 3-phosphate → 1-dodecanoyl-sn-glycerol 3-phosphate + Acyl carrier protein  (cytosol)
   Genes: plsX [WP_005362744_1]

51. 1-tetradecanoyl-sn-glycerol 3-phosphate O-acyltransferase (n-C12:0), EC 2.3.1.51
   1-dodecanoyl-sn-glycerol 3-phosphate + Dodecanoyl-ACP (n-C12:0ACP) → Acyl carrier protein + 1,2-didodecanoyl-sn-glycerol 3-phosphate  (cytosol)
   Genes: NQ558_RS05610 [WP_005358795_1]

52. Glycerol-3-phosphate acyltransferase (C14:0), EC 2.3.1.15
   Glycerol 3-phosphate + Myristoyl-ACP (n-C14:0ACP) → 1-tetradecanoyl-sn-glycerol 3-phosphate + Acyl carrier protein  (cytosol)
   Genes: plsX [WP_005362744_1]

53. Glycerol-3-phosphate acyltransferase (C16:0), EC 2.3.1.15
   Glycerol 3-phosphate + Palmitoyl-ACP (n-C16:0ACP) → 1-hexadecanoyl-sn-glycerol 3-phosphate + Acyl carrier protein  (cytosol)
   Genes: plsY [WP_005362687_1] or plsX [WP_005362744_1]

54. Glycerol-3-phosphate acyltransferase (C16:1), EC 2.3.1.15
   Glycerol 3-phosphate + Cis-hexadec-9-enoyl-[acyl-carrier protein] (n-C16:1) → 1-hexadec-9-enoyl-sn-glycerol 3-phosphate + Acyl carrier protein  (cytosol)
   Genes: plsY [WP_005362687_1] or plsX [WP_005362744_1]

55. 1-hexadec-7-enoyl-sn-glycerol 3-phosphate O-acyltransferase (n-C16:1), EC 2.3.1.51
   1-hexadec-9-enoyl-sn-glycerol 3-phosphate + Cis-hexadec-9-enoyl-[acyl-carrier protein] (n-C16:1) → Acyl carrier protein + 1,2-dihexadec-9-enoyl-sn-glycerol 3-phosphate  (cytosol)
   Genes: NQ558_RS05610 [WP_005358795_1]

56. Glycerol-3-phosphate acyltransferase (C18:0), EC 2.3.1.15
   Glycerol 3-phosphate + Octadecanoyl-ACP (n-C18:0ACP) → 1-octadecanoyl-sn-glycerol 3-phosphate + Acyl carrier protein  (cytosol)
   Genes: plsY [WP_005362687_1] or plsX [WP_005362744_1]

57. 1-octadecanoyl-sn-glycerol 3-phosphate O-acyltransferase (n-C18:0), EC 2.3.1.51
   1-octadecanoyl-sn-glycerol 3-phosphate + Octadecanoyl-ACP (n-C18:0ACP) → Acyl carrier protein + 1,2-dioctadecanoyl-sn-glycerol 3-phosphate  (cytosol)
   Genes: NQ558_RS05610 [WP_005358795_1]

58. Glycerol-3-phosphate acyltransferase (C18:1), EC 2.3.1.15
   Glycerol 3-phosphate + Cis-octadec-11-enoyl-[acyl-carrier protein] (n-C18:1) → 1-octadec-11-enoyl-sn-glycerol 3-phosphate + Acyl carrier protein  (cytosol)
   Genes: plsY [WP_005362687_1] or plsX [WP_005362744_1]

59. Glycerol-3-phosphate dehydrogenase (NAD), EC 1.1.1.94
   Glycerol 3-phosphate + NAD+ ⇌ Dihydroxyacetone phosphate + H+ + NADH  (cytosol)
   Genes: NQ558_RS08435 [WP_005362685_1]

60. Phosphatidylglycerol phosphate phosphatase (periplasm, n-C14:0), EC 3.1.3.27
   H2O + Phosphatidylglycerophosphate (didodecanoyl, n-C12:0) → Phosphatidylglycerol (didodecanoyl, n-C12:0) + Phosphate  (periplasm)

61. Cardiolipin synthase (periplasmic, n-C12:0)
   2 Phosphatidylglycerol (didodecanoyl, n-C12:0) ⇌ Cardiolipin (tetradodecanoyl, n-C12:0) + Glycerol  (periplasm)
   Genes: NQ558_RS06540 [WP_005363659_1]

62. Cardiolipin hydrolase (periplasm, n-C12:0)
   Cardiolipin (tetradodecanoyl, n-C12:0) + H2O → H+ + 1,2-didodecanoyl-sn-glycerol 3-phosphate + Phosphatidylglycerol (didodecanoyl, n-C12:0)  (periplasm)

63. Phosphatidate phosphatase (periplasmic, n-C12:0)
   H2O + 1,2-didodecanoyl-sn-glycerol 3-phosphate → 1,2-Diacyl-sn-glycerol (didodecanoyl, n-C12:0) + Phosphate  (periplasm)

64. Phospholipase A2 (phosphatidate, n-C12:0) (periplasm), EC 3.1.1.4
   H2O + 1,2-didodecanoyl-sn-glycerol 3-phosphate → 1-dodecanoyl-sn-glycerol 3-phosphate + Dodecanoate (n-C12:0) + H+  (periplasm)

65. Lysophospholipase L1 (2-acylglycerophosphotidate, n-C12:0) (periplasm), EC 3.1.1.5
   1-dodecanoyl-sn-glycerol 3-phosphate + H2O → Dodecanoate (n-C12:0) + Glycerol 3-phosphate + H+  (periplasm)

66. Cardiolipin synthase (periplasmic, n-C14:0)
   2 Phosphatidylglycerol (ditetradecanoyl, n-C14:0) ⇌ Cardiolipin (tetratetradecanoyl, n-C14:0) + Glycerol  (periplasm)
   Genes: NQ558_RS06540 [WP_005363659_1]

67. Cardiolipin hydrolase (periplasm, n-C14:0)
   Cardiolipin (tetratetradecanoyl, n-C14:0) + H2O → H+ + 1,2-ditetradecanoyl-sn-glycerol 3-phosphate + Phosphatidylglycerol (ditetradecanoyl, n-C14:0)  (periplasm)

68. Phosphatidate phosphatase (periplasmic, n-C14:0)
   H2O + 1,2-ditetradecanoyl-sn-glycerol 3-phosphate → 1,2-Diacyl-sn-glycerol (ditetradecanoyl, n-C14:0) + Phosphate  (periplasm)

69. Phospholipase A2 (phosphatidate, n-C14:0) (periplasm), EC 3.1.1.4
   H2O + 1,2-ditetradecanoyl-sn-glycerol 3-phosphate → 1-tetradecanoyl-sn-glycerol 3-phosphate + H+ + Tetradecanoate (n-C14:0)  (periplasm)

70. Lysophospholipase L1 (2-acylglycerophosphotidate, n-C14:0) (periplasm), EC 3.1.1.5
   1-tetradecanoyl-sn-glycerol 3-phosphate + H2O → Glycerol 3-phosphate + H+ + Tetradecanoate (n-C14:0)  (periplasm)

71. Cardiolipin synthase (periplasmic, n-C14:1)
   2 Phosphatidylglycerol (ditetradec-7-enoyl, n-C14:1) ⇌ Cardiolipin (tetratetradec-7-enoyl, n-C14:1) + Glycerol  (periplasm)
   Genes: NQ558_RS06540 [WP_005363659_1]

72. Cardiolipin hydrolase (periplasm, n-C14:1)
   Cardiolipin (tetratetradec-7-enoyl, n-C14:1) + H2O → H+ + 1,2-ditetradec-7-enoyl-sn-glycerol 3-phosphate + Phosphatidylglycerol (ditetradec-7-enoyl, n-C14:1)  (periplasm)

73. Phosphatidate phosphatase (periplasmic, n-C14:1)
   H2O + 1,2-ditetradec-7-enoyl-sn-glycerol 3-phosphate → 1,2-Diacyl-sn-glycerol (ditetradec-7-enoyl, n-C14:1) + Phosphate  (periplasm)

74. Cardiolipin synthase (periplasmic, n-C16:0)
   2 Phosphatidylglycerol (dihexadecanoyl, n-C16:0) ⇌ Cardiolipin (tetrahexadecanoyl, n-C16:0) + Glycerol  (periplasm)
   Genes: NQ558_RS06540 [WP_005363659_1]

75. Cardiolipin hydrolase (periplasm, n-C16:0)
   Cardiolipin (tetrahexadecanoyl, n-C16:0) + H2O → H+ + 1,2-dihexadecanoyl-sn-glycerol 3-phosphate + Phosphatidylglycerol (dihexadecanoyl, n-C16:0)  (periplasm)

76. Phosphatidate phosphatase (periplasmic, n-C16:0), EC 3.1.3.4
   H2O + 1,2-dihexadecanoyl-sn-glycerol 3-phosphate → 1,2-Diacyl-sn-glycerol (dihexadecanoyl, n-C16:0) + Phosphate  (periplasm)

77. Phospholipase A2 (phosphatidate, n-C16:0) (periplasm), EC 3.1.1.4
   H2O + 1,2-dihexadecanoyl-sn-glycerol 3-phosphate → 1-hexadecanoyl-sn-glycerol 3-phosphate + H+ + Hexadecanoate (n-C16:0)  (periplasm)

78. Lysophospholipase L1 (2-acylglycerophosphotidate, n-C16:0) (periplasm), EC 3.1.1.5
   1-hexadecanoyl-sn-glycerol 3-phosphate + H2O → Glycerol 3-phosphate + H+ + Hexadecanoate (n-C16:0)  (periplasm)

79. Cardiolipin synthase (periplasmic, n-C16:1)
   2 Phosphatidylglycerol (dihexadec-9-enoyl, n-C16:1) ⇌ Cardiolipin (tetrahexadec-9-enoyl, n-C16:1) + Glycerol  (periplasm)
   Genes: NQ558_RS06540 [WP_005363659_1]

80. Cardiolipin hydrolase (periplasm, n-C16:1)
   Cardiolipin (tetrahexadec-9-enoyl, n-C16:1) + H2O → H+ + 1,2-dihexadec-9-enoyl-sn-glycerol 3-phosphate + Phosphatidylglycerol (dihexadec-9-enoyl, n-C16:1)  (periplasm)

81. Phosphatidate phosphatase (periplasmic, n-C16:1)
   H2O + 1,2-dihexadec-9-enoyl-sn-glycerol 3-phosphate → 1,2-Diacyl-sn-glycerol (dihexadec-9-enoyl, n-C16:1) + Phosphate  (periplasm)

82. Phospholipase A2 (phosphatidate, n-C16:1) (periplasm)
   H2O + 1,2-dihexadec-9-enoyl-sn-glycerol 3-phosphate → 1-hexadec-9-enoyl-sn-glycerol 3-phosphate + H+ + Hexadecenoate (n-C16:1)  (periplasm)

83. Lysophospholipase L1 (2-acylglycerophosphotidate, n-C16:1) (periplasm)
   1-hexadec-9-enoyl-sn-glycerol 3-phosphate + H2O → Glycerol 3-phosphate + H+ + Hexadecenoate (n-C16:1)  (periplasm)

84. Cardiolipin synthase (periplasmic, n-C18:0)
   2 Phosphatidylglycerol (dioctadecanoyl, n-C18:0) ⇌ Cardiolipin (tetraoctadecanoyl, n-C18:0) + Glycerol  (periplasm)
   Genes: NQ558_RS06540 [WP_005363659_1]

85. Cardiolipin hydrolase (periplasm, n-C18:0)
   Cardiolipin (tetraoctadecanoyl, n-C18:0) + H2O → H+ + 1,2-dioctadecanoyl-sn-glycerol 3-phosphate + Phosphatidylglycerol (dioctadecanoyl, n-C18:0)  (periplasm)

86. Phosphatidate phosphatase (periplasmic, n-C18:0)
   H2O + 1,2-dioctadecanoyl-sn-glycerol 3-phosphate → 1,2-Diacyl-sn-glycerol (dioctadecanoyl, n-C18:0) + Phosphate  (periplasm)

87. Phospholipase A2 (phosphatidate, n-C18:0) (periplasm), EC 3.1.1.4
   H2O + 1,2-dioctadecanoyl-sn-glycerol 3-phosphate → 1-octadecanoyl-sn-glycerol 3-phosphate + H+ + Octadecanoate (n-C18:0)  (periplasm)

88. Lysophospholipase L1 (2-acylglycerophosphotidate, n-C18:0) (periplasm), EC 3.1.1.5
   1-octadecanoyl-sn-glycerol 3-phosphate + H2O → Glycerol 3-phosphate + H+ + Octadecanoate (n-C18:0)  (periplasm)

89. Cardiolipin synthase (periplasmic, n-C18:1)
   2 Phosphatidylglycerol (dioctadec-11-enoyl, n-C18:1) ⇌ Cardiolipin (tetraoctadec-11-enoyl, n-C18:1) + Glycerol  (periplasm)
   Genes: NQ558_RS06540 [WP_005363659_1]

90. Cardiolipin hydrolase (periplasm, n-C18:1)
   Cardiolipin (tetraoctadec-11-enoyl, n-C18:1) + H2O → H+ + 1,2-dioctadec-11-enoyl-sn-glycerol 3-phosphate + Phosphatidylglycerol (dioctadec-11-enoyl, n-C18:1)  (periplasm)

91. Phosphatidate phosphatase (periplasmic, n-C18:1)
   H2O + 1,2-dioctadec-11-enoyl-sn-glycerol 3-phosphate → 1,2-Diacyl-sn-glycerol (dioctadec-11-enoyl, n-C18:1) + Phosphate  (periplasm)

92. Phospholipase A2 (phosphatidate, n-C18:1) (periplasm)
   H2O + 1,2-dioctadec-11-enoyl-sn-glycerol 3-phosphate → 1-octadec-11-enoyl-sn-glycerol 3-phosphate + H+ + Octadecenoate (n-C18:1)  (periplasm)

93. Lysophospholipase L1 (2-acylglycerophosphotidate, n-C18:1) (periplasm)
   1-octadec-11-enoyl-sn-glycerol 3-phosphate + H2O → Glycerol 3-phosphate + H+ + Octadecenoate (n-C18:1)  (periplasm)

94. Phosphatidylglycerol phosphate phosphatase (periplasm, n-C14:0)
   H2O + Phosphatidylglycerophosphate (ditetradecanoyl, n-C14:0) → Phosphatidylglycerol (ditetradecanoyl, n-C14:0) + Phosphate  (periplasm)

95. Phosphatidylglycerol phosphate phosphatase (periplasm, n-C14:1)
   H2O + Phosphatidylglycerophosphate (ditetradec-7-enoyl, n-C14:1) → Phosphatidylglycerol (ditetradec-7-enoyl, n-C14:1) + Phosphate  (periplasm)

96. Phosphatidylglycerol phosphate phosphatase (periplasm, n-C16:0), EC 3.1.3.27
   H2O + Phosphatidylglycerophosphate (dihexadecanoyl, n-C16:0) → Phosphatidylglycerol (dihexadecanoyl, n-C16:0) + Phosphate  (periplasm)

97. Phosphatidylglycerol phosphate phosphatase (periplasm, n-C16:1), EC 3.1.3.27
   H2O + Phosphatidylglycerophosphate (dihexadec-9-enoyl, n-C16:1) → Phosphatidylglycerol (dihexadec-9-enoyl, n-C16:1) + Phosphate  (periplasm)

98. Phosphatidylglycerol phosphate phosphatase (periplasm, n-C18:0), EC 3.1.3.27
   H2O + Phosphatidylglycerophosphate (dioctadecanoyl, n-C18:0) → Phosphatidylglycerol (dioctadecanoyl, n-C18:0) + Phosphate  (periplasm)

99. Phosphatidylglycerol phosphate phosphatase (periplasm, n-C18:1), EC 3.1.3.27
   H2O + Phosphatidylglycerophosphate (dioctadec-11-enoyl, n-C18:1) → Phosphatidylglycerol (dioctadec-11-enoyl, n-C18:1) + Phosphate  (periplasm)

100. Phospholipase A1 (phosphatidylethanolamine, n-C12:0) (periplasm)
   H2O + Phosphatidylethanolamine (didodecanoyl, n-C12:0) → 2-Acyl-sn-glycero-3-phosphoethanolamine (n-C12:0) + Dodecanoate (n-C12:0) + H+  (periplasm)

101. Phospholipase A1 (phosphatidylethanolamine, n-C14:0) (periplasm)
   H2O + Phosphatidylethanolamine (ditetradecanoyl, n-C14:0) → 2-Acyl-sn-glycero-3-phosphoethanolamine (n-C14:0) + H+ + Tetradecanoate (n-C14:0)  (periplasm)

102. Phospholipase A1 (phosphatidylethanolamine, n-C14:1) (periplasm)
   H2O + Phosphatidylethanolamine (ditetradec-7-enoyl, n-C14:1) → 2-Acyl-sn-glycero-3-phosphoethanolamine (n-C14:1) + H+ + Tetradecenoate (n-C14:1)  (periplasm)

103. Phospholipase A1 (phosphatidylethanolamine, n-C16:0) (periplasm), EC 3.1.1.32
   H2O + Phosphatidylethanolamine (dihexadecanoyl, n-C16:0) → 2-Acyl-sn-glycero-3-phosphoethanolamine (n-C16:0) + H+ + Hexadecanoate (n-C16:0)  (periplasm)

104. Phospholipase A1 (phosphatidylethanolamine, n-C16:1) (periplasm)
   H2O + Phosphatidylethanolamine (dihexadec-9enoyl, n-C16:1) → 2-Acyl-sn-glycero-3-phosphoethanolamine (n-C16:1) + H+ + Hexadecenoate (n-C16:1)  (periplasm)

105. Phospholipase A1 (phosphatidylethanolamine, n-C18:0) (periplasm), EC 3.1.1.32
   H2O + Phosphatidylethanolamine (dioctadecanoyl, n-C18:0) → 2-Acyl-sn-glycero-3-phosphoethanolamine (n-C18:0) + H+ + Octadecanoate (n-C18:0)  (periplasm)

106. Sulfite reductase
   5 H+ + 3 NADH + Sulfite → 3 H2O + Hydrogen sulfide + 3 NAD+  (cytosol)